AGORA2 Staphylococcus aureus M1253: Biotin metabolism
Organism: Staphylococcus aureus M1253
4 reactions and 5 genes.

1. 8-amino-7-oxononanoate synthase, EC 2.3.1.47
   L-alanine + proton + Pimeloyl-CoA ⇌ 8-Amino-7-oxononanoate + Carbon dioxide + Coenzyme A  (cytosol)

2. adenosylmethionine-8-amino-7-oxononanoate transaminase, EC 2.6.1.62
   8-Amino-7-oxononanoate + S-Adenosyl-L-methionine ⇌ S-Adenosyl-4-methylthio-2-oxobutanoate + 7,8-Diaminononanoate  (cytosol)
   Genes: 1158480.3.549.peg

3. biotin-carboxyl-carrier-protein:carbon-dioxide ligase (ADP-forming)
   Holocarboxylase (biotin covalent bound to Lys residue of apoC) + ATP + Bicarbonate → ADP + Carboxybiotin-carboxyl-carrier protein + proton + hydrogenphosphate  (cytosol)
   Genes: U7E_RS15495 and U7E_RS15845 and U7E_RS15840 and unknown gene

4. Biotin synthase, EC 2.8.1.6
   S-Adenosyl-L-methionine + Dethiobiotin + Sulfur → Biotin + 5-Deoxyadenosine + proton + L-methionine  (cytosol)
   Genes: 1158480.3.548.peg

Genes: 1158480.3.549.peg, U7E_RS15495, U7E_RS15845, U7E_RS15840, 1158480.3.548.peg